AGORA2 Campylobacter coli 80352: Sulfur metabolism
Organism: Campylobacter coli 80352
8 reactions and 8 genes.

- S-Alkyl-L-cysteine S-oxide <-> 2-aminoacrylic acid + Alkyl sulfenate in the cytosol. S-Alkyl-L-cysteine S-oxide alkyl-sulfenate-lyase, encoded by CCO14_RS06100 or FOC43_RS00630.
- 2 Aryl thiol + Hydroperoxide <-> H2O + alcohol + Oxidized thiol-containing reductant (R-S-S-R) in the cytosol. thiol-containing-reductant:hydroperoxide oxidoreductase, encoded by WP_002800461.1.
- Acetoacetate + Coenzyme M + NADP+ <-> CO2 + NADPH + 2-(2-Oxopropylthio)ethanesulfonate in the cytosol. 2-mercaptoethanesulfonate,acetoacetate:NADP+ oxidoreductase, encoded by WP_002778630.1.
- phosphate + Sulfoacetaldehyde -> Acetyl phosphate + H+ + Sulfite in the cytosol. Sulfoacetaldehyde acetyltransferase (EC 2.3.3.15), encoded by CCO14_RS00185.
- AMP + FAD + 2 H+ + Sulfite <-> 5-adenylyl sulfate(2-) + FADH2 in the cytosol. AMP,sulfite:(FAD) oxidoreductase (EC 1.8.99.2), no gene assigned.
- 5 H+ + 3 NADPH + Sulfite -> 3 H2O + Hydrogen sulfide + 3 NADP+ in the cytosol. sulfite reductase (NADPH2) (EC 1.8.1.2), no gene assigned.
- 2 Reduced glutathione + thiosulfate(2-) <-> Oxidized glutathione + Hydrogen sulfide + Sulfite in the cytosol. Thiosulfate thiol sulfurtransferase, encoded by CCO14_RS05220.
- H+ + NADPH + Oxidized thioredoxin <-> NADP+ + Reduced thioredoxin in the cytosol. Thioredoxin reductase (EC 1.8.1.9), encoded by CCO14_RS03930 or CCO14_RS07035.

Genes: CCO14_RS06100, FOC43_RS00630, WP_002800461.1, WP_002778630.1, CCO14_RS00185, CCO14_RS03930, CCO14_RS07035, CCO14_RS05220